Pathway: O-Antigen nucleotide sugar biosynthesis - Corynebacterium urealyticum DSM 7109
KEGG pathway cur00541
Organism: Corynebacterium urealyticum DSM 7109 (Prokaryotes > Bacteria > Actinomycetota > Corynebacterium)
Genes are placed on KEGG's reference pathway by orthology. The organism may not use every step.
Class: Metabolism > Glycan biosynthesis and metabolism

## dTDP-L-Rha biosynthesis, Glc-1P => dTDP-L-Rha (module M00793, complete in this genome)
1) D-Glucose 1-phosphate => dTDP-glucose. dTTP + D-Glucose 1-phosphate <=> Diphosphate + dTDP-glucose (R02328, EC 2.7.7.24). Catalysed by glucose-1-phosphate thymidylyltransferase: cu0241.
2) dTDP-glucose => dTDP-4-oxo-6-deoxy-D-glucose. dTDP-glucose <=> dTDP-4-oxo-6-deoxy-D-glucose + H2O (R06513, EC 4.2.1.46). Catalysed by dTDP-glucose 4,6-dehydratase: cu0238.
3) dTDP-4-oxo-6-deoxy-D-glucose <=> dTDP-4-dehydro-beta-L-rhamnose (R06514, EC 5.1.3.13). Catalysed by dTDP-4-dehydrorhamnose 3,5-epimerase: cu0240.
4) dTDP-4-dehydro-beta-L-rhamnose => dTDP-L-rhamnose. dTDP-L-rhamnose + NADP+ <=> dTDP-4-dehydro-beta-L-rhamnose + NADPH + H+ (R02777, EC 1.1.1.133). Catalysed by dTDP-4-dehydrorhamnose reductase: cu0469.

## Further reactions
UDP-glucose => UDP-glucuronate. UDP-glucose + H2O + 2 NAD+ <=> UDP-glucuronate + 2 NADH + 2 H+ (R00286, EC 1.1.1.22). Catalysed by UDPglucose 6-dehydrogenase: cu1836.
D-Mannose 1-phosphate <=> GDP-mannose. GTP + D-Mannose 1-phosphate <=> Diphosphate + GDP-mannose (R00885, EC 2.7.7.13). Catalysed by mannose-1-phosphate guanylyltransferase: cu0471.
D-Glucose 1-phosphate <=> UDP-glucose. UTP + D-Glucose 1-phosphate <=> Diphosphate + UDP-glucose (R00289, EC 2.7.7.9). Catalysed by UTP--glucose-1-phosphate uridylyltransferase: cu0551.
N-Acetyl-alpha-D-glucosamine 1-phosphate => UDP-N-acetyl-alpha-D-glucosamine. UTP + N-Acetyl-alpha-D-glucosamine 1-phosphate <=> Diphosphate + UDP-N-acetyl-alpha-D-glucosamine (R00416, EC 2.7.7.23). Catalysed by bifunctional UDP-N-acetylglucosamine pyrophosphorylase / glucosamine-1-phosphate N-acetyltransferase: cu0582.

## Modules complete in this genome
dTDP-L-Rha biosynthesis, Glc-1P => dTDP-L-Rha (M00793)
